One subsystem of EMBL GEMs Collinsella aerofaciens ATCC 25986, a genome-scale metabolic model of Collinsella aerofaciens ATCC 25986: 6 reactions and 7 genes.
The model file names no subsystems; reactions are grouped by the subsystem or pathway that their identifiers have in BiGG, VMH, KEGG or MetaCyc, so a group may be only a fragment of its pathway.

- 2-Dehydro-3-deoxy-D-gluconate 6-phosphate → Glyceraldehyde 3-phosphate + Pyruvate in the cytosol. 2-dehydro-3-deoxy-phosphogluconate aldolase (EC 4.1.2.55), encoded by eda.
- Glyceraldehyde 3-phosphate + Sedoheptulose 7-phosphate ⇌ D-Erythrose 4-phosphate + D-Fructose 6-phosphate in the cytosol. Transaldolase (EC 2.2.1.2), encoded by fsa or WP_006235661.1.
- D-Erythrose 4-phosphate + D-Xylulose 5-phosphate ⇌ D-Fructose 6-phosphate + Glyceraldehyde 3-phosphate in the cytosol. Transketolase (EC 2.2.1.1), encoded by GXM19_RS04920 and GXM19_RS07555.
- Alpha-D-Ribose 5-phosphate + D-Xylulose 5-phosphate ⇌ Glyceraldehyde 3-phosphate + Sedoheptulose 7-phosphate in the cytosol. Transketolase (EC 2.2.1.1), encoded by GXM19_RS04920 and GXM19_RS07555.
- Alpha-D-Ribose 5-phosphate ⇌ D-Ribulose 5-phosphate in the cytosol. Ribose-5-phosphate isomerase (EC 5.3.1.6), encoded by rpiB.
- D-Ribulose 5-phosphate ⇌ D-Xylulose 5-phosphate in the cytosol. Ribulose 5-phosphate 3-epimerase (EC 5.1.3.1), encoded by rpe.

Genes: eda, rpe, rpiB, fsa, WP_006235661.1, GXM19_RS04920, GXM19_RS07555

Subsystem: Pentose phosphate pathway